One subsystem of GCA_030296915.1 (dienerlab/2026_strain_course), a genome-scale metabolic model of an organism or community that the file does not name: 22 reactions and 9 genes.

1. ATP phosphohydrolase (protein-secreting), EC 7.1.2.2
   H2O + ATP -> Phosphate + H+ + ADP  (cytosol)
   Genes: AP028031_1_374 or AP028031_1_405 or AP028031_1_68 or AP028031_1_1278 or AP028031_1_1512

2. ATP:2'-deoxy-5-hydroxymethylcytidine-5'-diphosphate phosphotransferase, EC 2.7.4.6
   ATP + 2'-Deoxy-5-hydroxymethylcytidine-5'-diphosphate <-> ADP + 2'-Deoxy-5-hydroxymethylcytidine-5'-triphosphate  (cytosol)
   Genes: AP028031_1_2343

3. ATP:5-hydroxymethyldeoxycytidylate phosphotransferase, EC 2.7.4.12, 2.7.4.13, 2.7.4.9
   ADP + 2'-Deoxy-5-hydroxymethylcytidine-5'-diphosphate <-> H+ + ATP + 5-Hydroxymethyldeoxycytidylate  (cytosol)
   Genes: AP028031_1_11

4. ATP:UDP phosphotransferase, EC 2.7.4.6
   ATP + UDP <-> ADP + UTP  (cytosol)
   Genes: AP028031_1_2343

5. ATP:GDP phosphotransferase, EC 2.7.4.6
   ATP + GDP <-> ADP + GTP  (cytosol)
   Genes: AP028031_1_2343

6. ATP:nucleoside-diphosphate phosphotransferase, EC 2.7.4.6
   ATP + NDP <-> ADP + NTP  (cytosol)
   Genes: AP028031_1_2343

7. ATP:CDP phosphotransferase, EC 2.7.4.6
   ATP + CDP <-> ADP + CTP  (cytosol)
   Genes: AP028031_1_2343

8. ATP:IDP phosphotransferase, EC 2.7.4.6
   ATP + IDP <-> ADP + ITP  (cytosol)
   Genes: AP028031_1_2343

9. ATP:dADP phosphotransferase, EC 2.7.4.6
   ATP + dADP <-> ADP + dATP  (cytosol)
   Genes: AP028031_1_2343

10. dCMP aminohydrolase, EC 3.5.4.12
   H2O + H+ + dCMP -> NH3 + dUMP  (cytosol)
   Genes: AP028031_1_2303

11. ATP:dUMP phosphotransferase, EC 2.7.4.12, 2.7.4.13, 2.7.4.9
   H+ + ATP + dUMP <-> ADP + dUDP  (cytosol)
   Genes: AP028031_1_11

12. ATP:dUDP phosphotransferase, EC 2.7.4.6
   ATP + dUDP <-> ADP + dUTP  (cytosol)
   Genes: AP028031_1_2343

13. 5,10-Methylenetetrahydrofolate:dUMP C-methyltransferase, EC 2.1.1.45
   5-10-Methylenetetrahydrofolate + dUMP -> Dihydrofolate + dTMP  (cytosol)
   Genes: AP028031_1_2241

14. ATP:dTMP phosphotransferase, EC 2.7.4.12, 2.7.4.13, 2.7.4.9
   H+ + ATP + dTMP <-> ADP + dTDP  (cytosol)
   Genes: AP028031_1_11

15. ATP:dTDP phosphotransferase, EC 2.7.4.6
   ATP + dTDP <-> ADP + TTP  (cytosol)
   Genes: AP028031_1_2343

16. TMDSf, EC 2.1.1.45
   5-10-Methylenetetrahydrofolate + dUMP + FMNH2 <-> H+ + Tetrahydrofolate + dTMP + FMN  (cytosol)
   Genes: AP028031_1_2241

17. ATP:(d)GMP phosphotransferase, EC 2.7.4.12, 2.7.4.13, 2.7.4.9
   H+ + ATP + dGMP <-> ADP + dGDP  (cytosol)
   Genes: AP028031_1_11

18. ATP:dGDP phosphotransferase, EC 2.7.4.6
   ATP + dGDP <-> ADP + dGTP  (cytosol)
   Genes: AP028031_1_2343

19. ATP:dCDP phosphotransferase, EC 2.7.4.6
   ATP + dCDP <-> ADP + dCTP  (cytosol)
   Genes: AP028031_1_2343

20. ATP:dIDP phosphotransferase, EC 2.7.4.6
   ATP + dIDP <-> ADP + dITP  (cytosol)
   Genes: AP028031_1_2343

21. ATP:deoxynucleoside-phosphate phosphotransferase, EC 2.7.4.12, 2.7.4.13, 2.7.4.9
   ATP + Deoxynucleoside phosphate <-> ADP + Deoxynucleoside diphosphate  (cytosol)
   Genes: AP028031_1_11

22. dCMP deaminase (CMP), EC 3.5.4.12
   H2O + H+ + CMP -> NH3 + UMP  (cytosol)
   Genes: AP028031_1_2303

Genes: AP028031_1_374, AP028031_1_405, AP028031_1_68, AP028031_1_1278, AP028031_1_1512, AP028031_1_2343, AP028031_1_11, AP028031_1_2303, AP028031_1_2241

Subsystem: pyrimidine deoxyribonucleotides biosynthesis from CTP